Folate Biosynthesis (SMP0428814)

Organism: Parabacteroides sp. 20_3
Category: Metabolite Pathway / Metabolic
Propagated by homology from SMP0000925

Description:
The biosynthesis of folic acid begins as a product of purine nucleotides de novo biosynthesis pathway. Purine nucleotides are involved in a reaction with water through a GTP cyclohydrolase 1 protein complex, resulting in a hydrogen ion, formic acid and 7,8-dihydroneopterin 3-triphosphate. The latter compound is dephosphorylated through a dihydroneopterin triphosphate pyrophosphohydrolase resulting in the release of a pyrophosphate, hydrogen ion and 7,8-dihydroneopterin 3-phosphate. The latter product reacts with water spontaneously resulting in the release of a phosphate and a 7,8 -dihydroneopterin. 7,8 -dihydroneopterin reacts with a dihydroneopterin aldolase, releasing a glycoaldehyde and 6-hydroxymethyl-7,9-dihydropterin. Continuing, 6-hydroxymethyl-7,9-dihydropterin is phosphorylated with a ATP-driven 6-hydroxymethyl-7,8-dihydropterin pyrophosphokinase resulting in a (2-amino-4-hydroxy-7,8-dihydropteridin-6-yl)methyl diphosphate. Chorismate is metabolized by reacting with L-glutamine through a 4-amino-4-deoxychorismate synthase resulting in L-glutamic acid and 4-amino-4-deoxychorismate. The latter product is then catalyzed via an aminodeoxychorismate lyase resulting in pyruvic acid, hydrogen ion and p-aminobenzoic acid. (2-amino-4-hydroxy-7,8-dihydropteridin-6-yl)methyl diphosphate and p-aminobenzoic acid react with the help of a dihydropteroate synthase resulting in pyrophosphate and 7,8-dihydropteroic acid. This compound then reacts with L-glutamic acid through an ATP driven bifunctional folylpolyglutamate synthease / dihydrofolate synthease resulting in a 7,8-dihydrofolate monoglutamate. 7,8-dihydrofolate monoglutamate is then reduced via a NADPH mediated dihydrofolate reductase resulting in a tetrahydrofate which will continue and become a metabolite of the folate pathway